Unassigned in Escherichia coli str. K-12 substr. MG1655
Subsystem of ijo1366_reduced (dmccloskey/SBaaS), a genome-scale metabolic model of Escherichia coli str. K-12 substr. MG1655. It holds 3 reactions and 5 genes.

- ATP + H2O => Phosphate + ADP + H+ in the cytoplasm. ATP maintenance requirement (EC 3.6.1.15, 3.6.1.3, 3.6.1.5), no gene assigned.
- ATP + Ammonium + CO2 => Carbamoyl phosphate + ADP + 2 H+ in the cytoplasm. Carbamate kinase (EC 2.7.2.2), encoded by ybcF [b0521] or yahI [b0323] or yqeA [b2874].
- H2O + CO2 => Bicarbonate + H+ in the cytoplasm. HCO3 equilibration reaction (EC 4.2.1.1), encoded by can [b0126] or cynT [b0339].

Genes: ybcF, yahI, yqeA, can, cynT